Bacteroides sp. 1_1_6 (cgj-tang/MAMBO_MCMC_run): COA SYNTHESIS
Organism: Bacteroides sp.
3 reactions and 4 genes.
The model file names no subsystems; reactions are grouped by the subsystem or pathway that their identifiers have in BiGG, VMH, KEGG or MetaCyc, so a group may be only a fragment of its pathway.

1. 2 dehydropantoate 2 reductase, EC 1.1.1.169
   2-Dehydropantoate + H+ + NADPH <=> NADP+ + (R)-Pantoate  (cytosol)
   Genes: 0000000.0.peg.1952 or 0000000.0.peg.2728

2. Phosphopantetheine adenylyltransferase (EC 2.7.7.3)
   ATP + H+ + Pantetheine 4'-phosphate => Dephospho-CoA + Diphosphate  (cytosol)
   Genes: 0000000.0.peg.1271

3. (R)-4-Phosphopantothenate:L-cysteine ligase EC:6.3.2.5
   D-4'-Phosphopantothenate + CTP + L-cysteine => N-((R)-4-Phosphopantothenoyl)-L-cysteine + CMP + H+ + Diphosphate  (cytosol)
   Genes: 0000000.0.peg.4399